Cofactor and Prosthetic Group Metabolism in an organism or community that the file does not name
Subsystem of SRR9205724.asm1 (Gibbons-Lab/2021_microbiome_course_data), a genome-scale metabolic model of an organism or community that the file does not name. It holds 20 reactions and 24 genes.
The model file names no subsystems; reactions are grouped by the subsystem or pathway that their identifiers have in BiGG, VMH, KEGG or MetaCyc, so a group may be only a fragment of its pathway.

reaction | equation | compartment | EC | gene rule | PMID
Alkaline phosphatase (Dihydroneopterin) | 2-Amino-4-hydroxy-6-(erythro-1,2,3-trihydroxypropyl)dihydropteridine triphosphate + 3 H2O → Dihydroneopterin + 2 H+ + 3 Phosphate | cytosol | - | k141_108_44 | -
GTP cyclohydrolase II | GTP + 3 H2O → 2 5 Diamino 6 hydroxy 4 5 phosphoribosylamino pyrimidine + Formate + 2 H+ + Diphosphate | cytosol | - | k141_51_10 | -
ATP:GTP 3'-diphosphotransferase | ATP + GTP → AMP + Guanosine 3'-diphosphate 5'-triphosphate + H+ | cytosol | 2.7.6.5 | k141_107_26 | -
Lipoate-ATP adenylate transferase | ATP + H+ + Lipoate → Lipoyl-AMP + Diphosphate | cytosol | - | k141_33_28 | -
Nicotinamide ribonucleotide phosphohydrolase | H2O + NMN → Phosphate + N Ribosylnicotinamide | cytosol | - | k141_90_13 | -
Purine-nucleoside phosphorylase | Phosphate + N Ribosylnicotinamide ⇌ Nicotinamide + Alpha-D-Ribose 1-phosphate + H+ | cytosol | - | k141_101_170 | -
Nucleotide phosphatase | Nicotinate D-ribonucleoside + Phosphate ⇌ Nicotinate + Alpha-D-Ribose 1-phosphate + H+ | cytosol | - | k141_101_170 | -
Pantothenate synthase | Beta-Alanine + ATP + (R)-Pantoate → AMP + (R)-Pantothenate + Diphosphate + H+ | cytosol | - | k141_77_218 | -
Phosphopantothenate-cysteine ligase | D-4'-Phosphopantothenate + CTP + L-Cysteine → N-((R)-4-Phosphopantothenoyl)-L-cysteine + CMP + Diphosphate + H+ | cytosol | - | k141_50_149 | -
Pyridoxal kinase | ATP + Pyridoxal → ADP + Pyridoxal 5'-phosphate + H+ | cytosol | - | k141_47_287 | -
Riboflavin kinase | ATP + Riboflavin C17H20N4O6 → ADP + FMN C17H19N4O9P + H+ | cytosol | - | k141_22_28 | -
FMN adenylyltransferase | ATP + FMN C17H19N4O9P + H+ → FAD + Diphosphate | cytosol | - | k141_22_28 | -
Riboflavin synthase | 4-(1-D-Ribitylamino)-5-aminouracil + 3,4-dihydroxy-2-butanone 4-phosphate → 6,7-Dimethyl-8-(1-D-ribityl)lumazine + 2 H2O + Phosphate | cytosol | - | k141_124_84 | -
Staphyloferrin A Mediated Iron Acquisition | Fe2+ + Staphyloferrin A ⇌ Iron bound extracellular staphyloferrin A | extracellular space | - | k141_130_265 | -
Staphyloferrin B Mediated Iron Acquisition | Fe2+ + Staphyloferrin B ⇌ Iron bound extracellular staphyloferrin B | extracellular space | - | k141_130_265 | -
Superoxide dismutase | 2 Superoxide anion + 2 H+ → Hydrogen peroxide + O2 | cytosol | - | k141_105_156 | -
Hydrogen peroxide reductase (thioredoxin) | Hydrogen peroxide + Reduced thioredoxin → 2 H2O + Oxidized thioredoxin | cytosol | 1.11.1.15, 1.11.1.16 | k141_11_7 or k141_26_53 or k141_27_91 or k141_39_137 or k141_84_45 or (k141_124_60 and k141_27_91) or (k141_124_60 and k141_84_45) or (k141_26_53 and k141_39_137) or (k141_39_137 and k141_84_45) or (k141_26_52 and k141_26_53 and k141_27_91) or (k141_26_53 and k141_39_137 and k141_84_45) | -
Glycine-cleavage complex | GcvH N6-(lipoyl)lysine + Glycine + H+ → CO2 + S-Aminomethyldihydrolipoylprotein (gcvH) | cytosol | - | k141_10_130 and k141_22_4 | -
Glycine cleavage complex | S-Aminomethyldihydrolipoylprotein (gcvH) + 5,6,7,8-Tetrahydrofolate → Dihydrolipolprotein (gcvH) + 5,10-Methylenetetrahydrofolate + Ammonium | cytosol | - | k141_121_6 and k141_22_4 | -
Glycine-cleavage complex | Dihydrolipolprotein (gcvH) + NAD+ ⇌ GcvH N6-(lipoyl)lysine + H+ + NADH | cytosol | - | k141_22_4 and k141_87_72 | -

Genes: k141_108_44, k141_22_28, k141_10_130, k141_22_4, k141_121_6, k141_87_72, k141_51_10, k141_107_26, k141_33_28, k141_90_13, k141_101_170, k141_77_218, k141_50_149, k141_47_287, k141_124_84, k141_130_265, k141_105_156, k141_11_7, k141_26_53, k141_27_91, k141_39_137, k141_84_45, k141_124_60, k141_26_52